v1 (niazchebuet/mazie_CH): Styrene degradation
Organism: Zea mays
12 reactions and 12 genes.
The model file names no subsystems; reactions are grouped by the subsystem or pathway that their identifiers have in BiGG, VMH, KEGG or MetaCyc, so a group may be only a fragment of its pathway.

- Acrylamide <-> H2O + Acrylonitrile in the  Bundle sheath cytosol. acrylamide hydro-lyase, encoded by LOC542573 or LOC542093.
- Acrylamide <-> H2O + Acrylonitrile in the  Mesophyll cytosol. acrylamide hydro-lyase, encoded by LOC542573 or LOC542093.
- Oxygen + H+ + NADH + 2-Hydroxyphenylacetate -> H2O + NAD + Homogentisate in the  Bundle sheath cytosol. rxn03750, encoded by LOC103646858.
- H+ + NADH + Oxygen + 2-Hydroxyphenylacetate -> H2O + NAD + Homogentisate in the  Bundle sheath plastid. rxn03750, encoded by LOC103646858.
- Oxygen + H+ + NADH + 2-Hydroxyphenylacetate -> H2O + NAD + Homogentisate in the  Mesophyll cytosol. rxn03750, encoded by LOC103646858.
- NADH + H+ + Oxygen + 2-Hydroxyphenylacetate -> H2O + NAD + Homogentisate in the  Mesophyll plastid. rxn03750, encoded by LOC103646858.
- H+ + NADPH + Oxygen + Styrene <-> H2O + NADP + Styrene Oxide in the  Bundle sheath mitochondria. rxn06921, encoded by LOC103646858.
- H+ + NADPH + Oxygen + Styrene <-> H2O + NADP + Styrene Oxide in the  Bundle sheath plastid. rxn06921, encoded by LOC103646858.
- H+ + Oxygen + NADPH + Styrene <-> NADP + H2O + Styrene Oxide in the  Bundle Sheath Peroxisome. rxn06921, encoded by LOC103646858.
- H+ + NADPH + Oxygen + Styrene <-> H2O + NADP + Styrene Oxide in the  Mesophyll mitochondria. rxn06921, encoded by LOC103646858.
- H+ + NADPH + Oxygen + Styrene <-> H2O + NADP + Styrene Oxide in the  Mesophyll plastid. rxn06921, encoded by LOC103646858.
- Ammonia + Acrylate <-> H2O + Acrylamide in the  Mesophyll plastid. AMID5, encoded by GRMZM2G443495 or LOC100273756 or GRMZM2G443495 or LOC100273756 or GRMZM2G443495 or LOC100283862 or GRMZM2G443495 or LOC100281793 or GRMZM2G443495 or LOC100279085 or GRMZM2G443495 or LOC100280064 or GRMZM2G443495 or LOC100273537 or GRMZM2G443495 or LOC100384731 or GRMZM2G443495 or LOC100285985 or LOC100273756 or LOC100273756 or LOC100273756 or LOC100283862 or LOC100273756 or LOC100281793 or LOC100273756 or LOC100279085 or LOC100273756 or LOC100280064 or LOC100273756 or LOC100273537 or LOC100273756 or LOC100384731 or LOC100273756 or LOC100285985 or LOC100273756 or LOC100283862 or LOC100273756 or LOC100281793 or LOC100273756 or LOC100279085 or LOC100273756 or LOC100280064 or LOC100273756 or LOC100273537 or LOC100273756 or LOC100384731 or LOC100273756 or LOC100285985 or LOC100283862 or LOC100281793 or LOC100283862 or LOC100279085 or LOC100283862 or LOC100280064 or LOC100283862 or LOC100273537 or LOC100283862 or LOC100384731 or LOC100283862 or LOC100285985 or LOC100281793 or LOC100279085 or LOC100281793 or LOC100280064 or LOC100281793 or LOC100273537 or LOC100281793 or LOC100384731 or LOC100281793 or LOC100285985 or LOC100279085 or LOC100280064 or LOC100279085 or LOC100273537 or LOC100279085 or LOC100384731 or LOC100279085 or LOC100285985 or LOC100280064 or LOC100273537 or LOC100280064 or LOC100384731 or LOC100280064 or LOC100285985 or LOC100273537 or LOC100384731 or LOC100273537 or LOC100285985 or LOC100384731 or LOC100285985.

Genes: LOC542573, LOC542093, LOC103646858, GRMZM2G443495, LOC100273756, LOC100283862, LOC100281793, LOC100279085, LOC100280064, LOC100273537, LOC100384731, LOC100285985